Path2Models BMID000000142709: Inositol phosphate metabolism
Organism: Methylophaga sp. (strain JAM7)
5 reactions and 4 genes.
The model assigns no subsystems; reactions are grouped by the KEGG pathway of their KEGG reaction, so a group may be only a fragment of its pathway. Arrows are two-way because the pipeline did not curate directions.

1. D-glyceraldehyde-3-phosphate aldose-ketose-isomerase, EC 5.3.1.1
   glycerone phosphate <=> D-glyceraldehyde 3-phosphate  (intracellular)
   Genes: Q7C_1215
   KEGG R01015

2. 1D-myo-Inositol 3-phosphate phosphohydrolase, EC 3.1.3.25
   H2O + 1D-myo-inositol 3-phosphate(2-) <=> myo-inositol + phosphate  (intracellular)
   Genes: Q7C_2259 or Q7C_437
   KEGG R01187

3. 1D-myo-Inositol 4-phosphate phosphohydrolase, EC 3.1.3.25
   H2O + 1D-myo-inositol 4-phosphate(2-) <=> myo-inositol + phosphate  (intracellular)
   Genes: Q7C_2259 or Q7C_437
   KEGG R01186

4. 1D-myo-Inositol 1-phosphate phosphohydrolase, EC 3.1.3.25
   H2O + 1D-myo-inositol 1-phosphate(2-) <=> myo-inositol + phosphate  (intracellular)
   Genes: Q7C_2259 or Q7C_437
   KEGG R01185

5. myo-Inositol-hexakisphosphate 3-phosphohydrolase, EC 3.1.3.62, 3.1.3.8
   H2O + 1D-myo-inositol hexakisphosphate <=> 1D-myo-inositol 1,2,4,5,6-pentakisphosphate(10-) + phosphate  (intracellular)
   Genes: Q7C_368
   KEGG R03371